Fructose and mannose metabolism in an organism or community that the file does not name
Subsystem of allOutput (diCenzo-GC/S_meliloti_pSymA_swapping), a genome-scale metabolic model of an organism or community that the file does not name. It holds 8 reactions and 11 genes.
The model file names no subsystems; reactions are grouped by the subsystem or pathway that their identifiers have in BiGG, VMH, KEGG or MetaCyc, so a group may be only a fragment of its pathway.

- D-Mannose1-phosphate + GDP <-> H+ + Phosphate + GDP-mannose in the cytosol. GDP:D-mannose-1-phosphate guanylyltransferase (EC 2.7.7.22), encoded by Annotated_BL225C.CDS.12720.
- L-Rhamnose <-> L-Rhamnulose in the cytosol. L-Rhamnose ketol-isomerase (EC 5.3.1.14), encoded by Annotated_BL225C.CDS.7377.
- ATP + L-Rhamnulose <-> ADP + L-Rhamnulose 1-phosphate in the cytosol. ATP:L-rhamnulose 1-phosphotransferase (EC 2.7.1.5), encoded by Annotated_BL225C.CDS.12909.
- L-Rhamnulose 1-phosphate <-> Glycerone-phosphate + L-Lactaldehyde in the cytosol. L-Rhamnulose-1-phosphate lactaldehyde-lyase (EC 4.1.2.19), encoded by Annotated_BL225C.CDS.7378 and Annotated_BL225C.CDS.7378.
- D-fructose-1-phosphate <-> Glycerone-phosphate + D-Glyceraldehyde in the cytosol. D-Fructose 1-phosphate D-glyceraldehyde-3-phosphate-lyase (EC 4.1.2.13), encoded by Annotated_BL225C.CDS.12532 or Annotated_BL225C.CDS.13180.
- ATP + L-Rhamnulose <-> ADP + L-Rhamnulose 1-phosphate in the cytosol. ATP:L-rhamnulose 1-phosphotransferase (EC 2.7.1.5), encoded by Annotated_BL225C.CDS.7385.
- NAD + D-Mannitol <-> NADH + H+ + D-Fructose in the cytosol. D-Mannitol:NAD+ 2-oxidoreductase (EC 1.1.1.11, 1.1.1.124, 1.1.1.138), encoded by Annotated_BL225C.CDS.9398.
- NAD + Sorbitol <-> NADH + H+ + D-Fructose in the cytosol. D-Glucitol:NAD+ 2-oxidoreductase (EC 1.1.1.124, 1.1.1.138, 1.1.1.14), encoded by Annotated_BL225C.CDS.11792 or Annotated_BL225C.CDS.10264 or Annotated_BL225C.CDS.8385.